Lipoic acid metabolism - Haemophilus influenzae F3047 (nontypeable)
KEGG pathway hil00785
Organism: Haemophilus influenzae F3047 (nontypeable) (Prokaryotes > Bacteria > other Gammaproteobacteria > Haemophilus)
Genes are placed on KEGG's reference pathway by orthology. The organism may not use every step.
Class: Metabolism > Metabolism of cofactors and vitamins

## Pyruvate oxidation, pyruvate => acetyl-CoA (module M00307, complete in this genome)
(1) Pyruvate + Thiamin diphosphate => 2-(alpha-Hydroxyethyl)thiamine diphosphate. Pyruvate + Thiamin diphosphate <=> 2-(alpha-Hydroxyethyl)thiamine diphosphate + CO2 (R00014, EC 1.2.4.1). Catalysed by pyruvate dehydrogenase E1 component: HICON_14680.
(2) 2-(alpha-Hydroxyethyl)thiamine diphosphate + Enzyme N6-(lipoyl)lysine <=> [Dihydrolipoyllysine-residue acetyltransferase] S-acetyldihydrolipoyllysine + Thiamin diphosphate (R03270, EC 1.2.4.1). Catalysed by pyruvate dehydrogenase E1 component: HICON_14680.
(3) [Dihydrolipoyllysine-residue acetyltransferase] S-acetyldihydrolipoyllysine => Acetyl-CoA + Enzyme N6-(dihydrolipoyl)lysine. Acetyl-CoA + Enzyme N6-(dihydrolipoyl)lysine <=> CoA + [Dihydrolipoyllysine-residue acetyltransferase] S-acetyldihydrolipoyllysine (R02569, EC 2.3.1.12). Catalysed by pyruvate dehydrogenase E2 component (dihydrolipoyllysine-residue acetyltransferase): HICON_14670.
* Alternative to steps 1-3: Pyruvate => Acetyl-CoA. Pyruvate + CoA + NAD+ <=> Acetyl-CoA + CO2 + NADH + H+ (R00209, EC 1.2.1.104). Catalysed by pyruvate dehydrogenase E1 component: HICON_14680; dihydrolipoyl dehydrogenase: HICON_14660; pyruvate dehydrogenase E2 component (dihydrolipoyllysine-residue acetyltransferase): HICON_14670.
(4) Enzyme N6-(dihydrolipoyl)lysine <=> Enzyme N6-(lipoyl)lysine. Enzyme N6-(dihydrolipoyl)lysine + NAD+ <=> Enzyme N6-(lipoyl)lysine + NADH + H+ (R07618, EC 1.8.1.4). Catalysed by dihydrolipoyl dehydrogenase: HICON_14660.

## Lipoic acid biosynthesis, plants and bacteria, octanoyl-ACP => dihydrolipoyl-E2/H (module M00881, complete in this genome)
(1) Octanoyl-[acp] => [Lipoyl-carrier protein E2]-N6-octanoyl-L-lysine. Octanoyl-[acp] + Lipoyl-carrier protein E2 <=> [Lipoyl-carrier protein E2]-N6-octanoyl-L-lysine + Acyl-carrier protein (R12427, EC 2.3.1.181). Catalysed by lipoyl(octanoyl) transferase: HICON_03120.
(2) [Lipoyl-carrier protein E2]-N6-octanoyl-L-lysine => Enzyme N6-(dihydrolipoyl)lysine. [Lipoyl-carrier protein E2]-N6-octanoyl-L-lysine + [Fe-S] cluster scaffold protein carrying a [4Fe-4S]2+ cluster + 2 S-Adenosyl-L-methionine + 2 Reduced [2Fe-2S] ferredoxin + 8 H+ <=> Enzyme N6-(dihydrolipoyl)lysine + [Fe-S] cluster scaffold protein + 2 Hydrogen sulfide + 4 Fe2+ + 2 L-Methionine + 2 5'-Deoxyadenosine + 2 Oxidized [2Fe-2S] ferredoxin (R12423, EC 2.8.1.8). Catalysed by lipoyl synthase: HICON_03110.
(3) From the substrate of step 1: Octanoyl-[acp] => [Glycine cleavage system H]-N6-octanoyl-L-lysine. Octanoyl-[acp] + Glycine cleavage system H <=> [Glycine cleavage system H]-N6-octanoyl-L-lysine + Acyl-carrier protein (R12428, EC 2.3.1.181). Catalysed by lipoyl(octanoyl) transferase: HICON_03120.
(4) [Glycine cleavage system H]-N6-octanoyl-L-lysine => Dihydrolipoylprotein. [Glycine cleavage system H]-N6-octanoyl-L-lysine + [Fe-S] cluster scaffold protein carrying a [4Fe-4S]2+ cluster + 2 S-Adenosyl-L-methionine + 2 Reduced [2Fe-2S] ferredoxin + 8 H+ <=> Dihydrolipoylprotein + [Fe-S] cluster scaffold protein + 2 Hydrogen sulfide + 4 Fe2+ + 2 L-Methionine + 2 5'-Deoxyadenosine + 2 Oxidized [2Fe-2S] ferredoxin (R12424, EC 2.8.1.8). Catalysed by lipoyl synthase: HICON_03110.

## Further reactions
* Dihydrolipoylprotein <=> Lipoylprotein. Dihydrolipoylprotein + NAD+ <=> Lipoylprotein + NADH + H+ (R03815, EC 1.8.1.4). Catalysed by dihydrolipoyl dehydrogenase: HICON_14660.
* 2-Oxoglutarate + Thiamin diphosphate => 3-Carboxy-1-hydroxypropyl-ThPP. 2-Oxoglutarate + Thiamin diphosphate <=> 3-Carboxy-1-hydroxypropyl-ThPP + CO2 (R00621, EC 1.2.4.2). Catalysed by 2-oxoglutarate dehydrogenase E1 component: HICON_14390.
* 3-Carboxy-1-hydroxypropyl-ThPP + Enzyme N6-(lipoyl)lysine <=> [Dihydrolipoyllysine-residue succinyltransferase] S-succinyldihydrolipoyllysine + Thiamin diphosphate (R03316, EC 1.2.4.2). Catalysed by 2-oxoglutarate dehydrogenase E1 component: HICON_14390.
* [Dihydrolipoyllysine-residue succinyltransferase] S-glutaryldihydrolipoyllysine => Enzyme N6-(dihydrolipoyl)lysine + Glutaryl-CoA. Glutaryl-CoA + Enzyme N6-(dihydrolipoyl)lysine <=> CoA + [Dihydrolipoyllysine-residue succinyltransferase] S-glutaryldihydrolipoyllysine (R02571, EC 2.3.1.61). Catalysed by 2-oxoglutarate dehydrogenase E2 component (dihydrolipoamide succinyltransferase): HICON_14400.
* [Dihydrolipoyllysine-residue succinyltransferase] S-succinyldihydrolipoyllysine => Succinyl-CoA + Enzyme N6-(dihydrolipoyl)lysine. Succinyl-CoA + Enzyme N6-(dihydrolipoyl)lysine <=> CoA + [Dihydrolipoyllysine-residue succinyltransferase] S-succinyldihydrolipoyllysine (R02570, EC 2.3.1.61). Catalysed by 2-oxoglutarate dehydrogenase E2 component (dihydrolipoamide succinyltransferase): HICON_14400.

## Modules complete in this genome
* Pyruvate oxidation, pyruvate => acetyl-CoA (M00307)
* Lipoic acid biosynthesis, plants and bacteria, octanoyl-ACP => dihydrolipoyl-E2/H (M00881)
